A KEGG organism pathway
Organism: Leptotrichia sp. oral taxon 847 (Prokaryotes > Bacteria > Fusobacteriota > Leptotrichia)
Projected from a reference pathway through KEGG orthologs, so not all of it need apply to this organism.
Only part of this genome's gene assignments is listed here.

Genes:
  AXF11_00750: ATP-dependent 6-phosphofructokinase [K00850; EC 2.7.1.11]
  AXF11_09420: polyribonucleotide nucleotidyltransferase [K00962; EC 2.7.7.8]
  eno (AXF11_06585): enolase [K01689; EC 4.2.1.11]
  dnaK (AXF11_07335): molecular chaperone DnaK [K04043]
  groEL (AXF11_09070): molecular chaperone GroEL [K04077; EC 5.6.1.7]
  AXF11_01355: RNA helicase [K05592; EC 5.6.2.7]
  AXF11_05030: ribonuclease R [K12573; EC 3.1.13.1]
  AXF11_09020: ribonuclease Y [K18682; EC 3.1.-.-]

This pathway is RNA degradation - Leptotrichia sp. oral taxon 847.
KEGG pathway lot03018
Class: Genetic Information Processing > Folding, sorting and degradation
